Pyrimidine synthesis in Erysipelotrichaceae nov ERR1022369
Subsystem of AGORA2 Erysipelotrichaceae nov ERR1022369, a genome-scale metabolic model of Erysipelotrichaceae nov ERR1022369, version 2.01. It holds 23 reactions and 19 genes.

1. Carbamoyl-Phosphate Synthase (Glutamine-Hydrolysing) (CBPS), EC 6.3.5.5
   2 ATP + L-glutamine + Water + Bicarbonate → 2 ADP + Carbamoyl phosphate + L-glutamate + 2 proton + hydrogenphosphate  (cytosol)
   Genes: (ERR1022369.contigs.RAST.CDS.1427 or ERR1022369.contigs.RAST.CDS.1421) and (ERR1022369.contigs.RAST.CDS.1428 or ERR1022369.contigs.RAST.CDS.1422)

2. aspartate carbamoyltransferase (ASPCT), EC 2.1.3.2
   L-aspartate + Carbamoyl phosphate → N-Carbamoyl-L-aspartate + proton + hydrogenphosphate  (cytosol)
   Genes: ERR1022369.contigs.RAST.CDS.1430

3. Dihydroorotase (DHORTS), EC 3.5.2.3
   (S)-dihydroorotate + Water ⇌ N-Carbamoyl-L-aspartate + proton  (cytosol)
   Genes: ERR1022369.contigs.RAST.CDS.1429

4. CTP Synthase (Glutamine) (CTPS2), EC 6.3.4.2
   ATP + L-glutamine + Water + UTP → ADP + CTP + L-glutamate + 2 proton + hydrogenphosphate  (cytosol)
   Genes: ERR1022369.contigs.RAST.CDS.3618

5. dihydoorotic acid dehydrogenase (quinone8) (DHORD2), EC 1.3.5.2
   (S)-dihydroorotate + Ubiquinone-8 → Orotate + Ubiquinol-8  (cytosol)
   Genes: ERR1022369.contigs.RAST.CDS.1426 and ERR1022369.contigs.RAST.CDS.1425

6. Orotidine-5-phosphate pyrophosphate phosphoribosyltransferase (OROTPT), EC 2.4.2.10
   Orotate + 5-Phospho-alpha-D-ribose 1-diphosphate → Orotidine 5-phosphate + Diphosphate  (cytosol)
   Genes: ERR1022369.contigs.RAST.CDS.1423

7. Orotidine-5-Phosphate Decarboxylase (OMPDC), EC 4.1.1.23
   proton + Orotidine 5-phosphate → Carbon dioxide + UMP  (cytosol)
   Genes: ERR1022369.contigs.RAST.CDS.1424

8. dihydroorotic acid (menaquinone-8) (DHORD5), EC 1.3.5.2
   (S)-dihydroorotate + Menaquinone 8 → Menaquinol 8 + Orotate  (cytosol)
   Genes: ERR1022369.contigs.RAST.CDS.1426 and ERR1022369.contigs.RAST.CDS.1425

9. Uridine Kinase (ATP:Uridine) (URIK1), EC 2.7.1.213, 2.7.1.48
   ATP + Uridine → ADP + proton + UMP  (cytosol)
   Genes: ERR1022369.contigs.RAST.CDS.405 or ERR1022369.contigs.RAST.CDS.391

10. cytidine kinase (dCTP:Cytidine) (URIK10), EC 2.7.1.48
   Cytidine + dCTP → CMP + dCDP + proton  (cytosol)
   Genes: ERR1022369.contigs.RAST.CDS.405

11. cytidine kinase (dUTP:Cytidine) (URIK11), EC 2.7.1.48
   Cytidine + dUTP → CMP + dUDP + proton  (cytosol)
   Genes: ERR1022369.contigs.RAST.CDS.405

12. cytidine kinase (dATP:Cytidine) (URIK12), EC 2.7.1.48
   Cytidine + dATP → CMP + dADP + proton  (cytosol)
   Genes: ERR1022369.contigs.RAST.CDS.405

13. cytidine kinase (dGTP:Cytidine) (URIK13), EC 2.7.1.48
   Cytidine + dGTP → CMP + dGDP + proton  (cytosol)
   Genes: ERR1022369.contigs.RAST.CDS.405

14. cytidine kinase (dTTP:Cytidine) (URIK14), EC 2.7.1.48
   Cytidine + dTTP → CMP + dTDP + proton  (cytosol)
   Genes: ERR1022369.contigs.RAST.CDS.405

15. uridine kinase (GTP:Uridine) (URIK2), EC 2.7.1.48
   GTP + Uridine → GDP + proton + UMP  (cytosol)
   Genes: ERR1022369.contigs.RAST.CDS.405 or ERR1022369.contigs.RAST.CDS.391

16. uridine kinase (ITP:Uridine) (URIK3), EC 2.7.1.48
   ITP(3-) + Uridine → proton + IDP(3-) + UMP  (cytosol)
   Genes: ERR1022369.contigs.RAST.CDS.405 or ERR1022369.contigs.RAST.CDS.391

17. uridine kinase (UTP:Uridine) (URIK4), EC 2.7.1.48
   Uridine + UTP → proton + UDP + UMP  (cytosol)
   Genes: ERR1022369.contigs.RAST.CDS.405

18. uridine kinase (dCTP:Uridine) (URIK5), EC 2.7.1.48
   dCTP + Uridine → dCDP + proton + UMP  (cytosol)
   Genes: ERR1022369.contigs.RAST.CDS.405

19. uridine kinase (dUTP:Uridine) (URIK6), EC 2.7.1.48
   dUTP + Uridine → dUDP + proton + UMP  (cytosol)
   Genes: ERR1022369.contigs.RAST.CDS.405

20. uridine kinase (dATP:Uridine) (URIK7), EC 2.7.1.48
   dATP + Uridine → dADP + proton + UMP  (cytosol)
   Genes: ERR1022369.contigs.RAST.CDS.405

21. uridine kinase (dGTP:Uridine) (URIK8), EC 2.7.1.48
   dGTP + Uridine → dGDP + proton + UMP  (cytosol)
   Genes: ERR1022369.contigs.RAST.CDS.405

22. uridine kinase (dTTP:Uridine) (URIK9), EC 2.7.1.48
   dTTP + Uridine → dTDP + proton + UMP  (cytosol)
   Genes: ERR1022369.contigs.RAST.CDS.405

23. yUMP synthetase (YUMPS), EC 4.2.1.70
   alpha-D-Ribose 5-phosphate + uracil ⇌ Water + Pseudouridine 5-phosphate  (cytosol)
   Genes: (ERR1022369.contigs.RAST.CDS.3642 and ERR1022369.contigs.RAST.CDS.4598) or (ERR1022369.contigs.RAST.CDS.649 and unknown genes and ERR1022369.contigs.RAST.CDS.2399 and ERR1022369.contigs.RAST.CDS.3693 and ERR1022369.contigs.RAST.CDS.3283)